Eggerthella_lenta_ATCC_25559 (turnbaughlab/2022_Elenta_metabolicReconstructions): Glycine, serine, alanine, and threonine metabolism
Organism: Eggerthella lenta
14 reactions and 36 genes.

1. O3-Acetyl-L-serine acetate-lyase (adding 3,4-dihydroxypyridin-1-yl) (ALSAR)
   3,4-Dihydroxypyridine + O-Acetyl-L-serine <-> 3-(3,4-Dihydroxypyridin-1-yl)-L-alanine + acetate + 2 H+  (cytosol)
   Genes: Eggerthella_lenta_ATCC25559.CDS.2532_CDS or Eggerthella_lenta_ATCC25559.CDS.2397_CDS or Eggerthella_lenta_ATCC25559.CDS.2532 or Eggerthella_lenta_ATCC25559.CDS.2397

2. aspartate kinase, irreversible (ASPKi)
   L-aspartate + ATP -> 4-Phospho-L-aspartate + ADP  (cytosol)
   Genes: (Eggerthella_lenta_ATCC25559.CDS.1076_CDS or Eggerthella_lenta_ATCC25559.CDS.1076) or (Eggerthella_lenta_ATCC25559.CDS.1763 or Eggerthella_lenta_ATCC25559.CDS.1763_CDS)

3. aspartate-semialdehyde dehydrogenase (ASAD), EC 1.2.1.11
   L-Aspartate 4-semialdehyde + NADP+ + phosphate <-> 4-Phospho-L-aspartate + H+ + NADPH  (cytosol)
   Genes: (Eggerthella_lenta_ATCC25559.CDS.1077 or Eggerthella_lenta_ATCC25559.CDS.1077_CDS) or (Eggerthella_lenta_ATCC25559.CDS.1077 or Eggerthella_lenta_ATCC25559.CDS.1077_CDS)

4. choline dehydrogenase (CHOLD), EC 1.1.1, 1.1.1.1
   Choline + NAD+ -> betaine aldehyde + H+ + NADH  (cytosol)
   Genes: Eggerthella_lenta_ATCC25559.CDS.1934_CDS or Eggerthella_lenta_ATCC25559.CDS.1934

5. glycine cleavage complex (GCCb), EC 2.1.2.10
   S-Aminomethyldihydrolipoylprotein + 5,6,7,8-Tetrahydrofolate -> Dihydrolipolprotein + 5,10-Methylenetetrahydrofolate + Ammonium  (cytosol)
   Genes: Eggerthella_lenta_ATCC25559.CDS.2775 or Eggerthella_lenta_ATCC25559.CDS.2775_CDS

6. Glycine Hydroxymethyltransferase, Reversible (GHMT2r), EC 2.1.2.1
   L-serine + 5,6,7,8-Tetrahydrofolate <-> Glycine + H2O + 5,10-Methylenetetrahydrofolate  (cytosol)
   Genes: Eggerthella_lenta_ATCC25559.CDS.2110 or Eggerthella_lenta_ATCC25559.CDS.2110_CDS

7. Threonine Aldolase (THRAr)
   L-threonine <-> acetaldehyde + Glycine  (cytosol)
   Genes: Eggerthella_lenta_ATCC25559.CDS.2861_CDS or Eggerthella_lenta_ATCC25559.CDS.2861

8. homoserine dehydrogenase (NADH) (HSDx)
   L-homoserine + NAD+ <-> L-Aspartate 4-semialdehyde + H+ + NADH  (cytosol)
   Genes: (Eggerthella_lenta_ATCC25559.CDS.2293 or Eggerthella_lenta_ATCC25559.CDS.2293_CDS) or (Eggerthella_lenta_ATCC25559.CDS.2293 or Eggerthella_lenta_ATCC25559.CDS.2293_CDS)

9. homoserine dehydrogenase (NADPH) (HSDy), EC 1.1.1.3
   L-homoserine + NADP+ <-> L-Aspartate 4-semialdehyde + H+ + NADPH  (cytosol)
   Genes: (Eggerthella_lenta_ATCC25559.CDS.2293 or Eggerthella_lenta_ATCC25559.CDS.2293_CDS) or (Eggerthella_lenta_ATCC25559.CDS.2293_CDS or Eggerthella_lenta_ATCC25559.CDS.2293)

10. homoserine kinase (HSK), EC 2.7.1.39
   ATP + L-homoserine -> ADP + H+ + O-phosphonato-L-homoserine(2-)  (cytosol)
   Genes: Eggerthella_lenta_ATCC25559.CDS.495 or Eggerthella_lenta_ATCC25559.CDS.495_CDS

11. Threonine Synthase (THRS), EC 4.2.3.1
   H2O + O-phosphonato-L-homoserine(2-) -> phosphate + L-threonine  (cytosol)
   Genes: Eggerthella_lenta_ATCC25559.CDS.2017 or Eggerthella_lenta_ATCC25559.CDS.2017_CDS

12. 3-Phospho-D-glycerateNAD+ 2-oxidoreductase (PGCDr)
   3-Phospho-D-glycerate + NAD+ <-> 3-phosphonatooxypyruvate(3-) + H+ + NADH  (cytosol)
   Genes: Eggerthella_lenta_ATCC25559.CDS.613 or Eggerthella_lenta_ATCC25559.CDS.3252 or Eggerthella_lenta_ATCC25559.CDS.613_CDS or Eggerthella_lenta_ATCC25559.CDS.3252_CDS or Eggerthella_lenta_ATCC25559.CDS.1073_CDS or Eggerthella_lenta_ATCC25559.CDS.2489_CDS or Eggerthella_lenta_ATCC25559.CDS.2489 or Eggerthella_lenta_ATCC25559.CDS.1073

13. Phosphoserine Transaminase (PSERT), EC 2.6.1.52
   3-phosphonatooxypyruvate(3-) + L-glutamate -> 2-Oxoglutarate + O-Phospho-L-serine  (cytosol)
   Genes: Eggerthella_lenta_ATCC25559.CDS.363_CDS or Eggerthella_lenta_ATCC25559.CDS.363

14. Phosphoserine Phosphatase (L-Serine) (PSP_L), EC 3.1.3.3
   H2O + O-Phospho-L-serine -> phosphate + L-serine  (cytosol)
   Genes: Eggerthella_lenta_ATCC25559.CDS.495_CDS or Eggerthella_lenta_ATCC25559.CDS.1504 or Eggerthella_lenta_ATCC25559.CDS.1504_CDS or Eggerthella_lenta_ATCC25559.CDS.495